# Cardiolipin Biosynthesis CL(22:6(4Z,7Z,10Z,13Z,16Z,19Z)/18:0/22:5(7Z,10Z,13Z,16Z,19Z)/22:6(4Z,7Z,10Z,13Z,16Z,19Z)) (SMP0239412)

Organism: Homo sapiens
Category: Metabolite Pathway / Metabolic

## Description
Cardiolipin (CL) is an important component of the inner mitochondrial membrane where it constitutes about 20% of the total lipid composition. It is essential for the optimal function of numerous enzymes that are involved in mitochondrial energy metabolism (Wikipedia). Cardiolipin biosynthesis occurs mainly in the mitochondria, but there also exists an alternative synthesis route for CDP-diacylglycerol that takes place in the endoplasmic reticulum. This second route may supplement this pathway. All membrane-localized enzymes are coloured dark green in the image. First, dihydroxyacetone phosphate (or glycerone phosphate) from glycolysis is used by the cytosolic enzyme glycerol-3-phosphate dehydrogenase [NAD(+)] to synthesize sn-glycerol 3-phosphate. Second, the mitochondrial outer membrane enzyme glycerol-3-phosphate acyltransferase esterifies an acyl-group to the sn-1 position of sn-glycerol 3-phosphate to form 1-acyl-sn-glycerol 3-phosphate (lysophosphatidic acid or LPA). Third, the enzyme 1-acyl-sn-glycerol-3-phosphate acyltransferase converts LPA into phosphatidic acid (PA or 1,2-diacyl-sn-glycerol 3-phosphate) by esterifying an acyl-group to the sn-2 position of the glycerol backbone. PA is then transferred to the inner mitochondrial membrane to continue cardiolipin synthesis. Fourth, magnesium-dependent phosphatidate cytidylyltransferase catalyzes the conversion of PA into CDP-diacylglycerol. Fifth, CDP-diacylglycerol--glycerol-3-phosphate 3-phosphatidyltransferase synthesizes phosphatidylglycerophosphate (PGP). Sixth, phosphatidylglycerophosphatase and protein-tyrosine phosphatase dephosphorylates PGP to form phosphatidylglycerol (PG). Last, cardiolipin synthase catalyzes the synthesis of cardiolipin by transferring a phosphatidyl group from a second CDP-diacylglycerol to PG. It requires a divalent metal cation cofactor.

## Reactions among these elements
1. Dihydroxyacetone phosphate + NADH => Glycerol 3-phosphate + NAD; catalysed by Glycerol-3-phosphate dehydrogenase [NAD(+)], cytoplasmic (GPD1)
2. Docosahexaenoyl-CoA + Glycerol 3-phosphate => Coenzyme A + LysoPA(22:6(4Z,7Z,10Z,13Z,16Z,19Z)/0:0); catalysed by Glycerol-3-phosphate acyltransferase (GPAM)
3. LysoPA(22:6(4Z,7Z,10Z,13Z,16Z,19Z)/0:0) + Stearoyl-CoA => PA(22:6(4Z,7Z,10Z,13Z,16Z,19Z)/18:0) + Coenzyme A; catalysed by 1-Acyl-sn-glycerol-3-phosphate acyltransferase epsilon (AGPAT5)
4. Cytidine triphosphate + PA(22:6(4Z,7Z,10Z,13Z,16Z,19Z)/18:0) => Pyrophosphate + CDP-DG(22:6(4Z,7Z,10Z,13Z,16Z,19Z)/18:0); catalysed by Phosphatidate cytidylyltransferase 2 (CDS2)
5. CDP-DG(22:6(4Z,7Z,10Z,13Z,16Z,19Z)/18:0) + Glycerol 3-phosphate => PGP(22:6(4Z,7Z,10Z,13Z,16Z,19Z)/18:0) + Cytidine monophosphate; catalysed by CDP-diacylglycerol--glycerol-3-phosphate 3-phosphatidyltransferase, mitochondrial (PGS1)

## Proteins
Glycerol-3-phosphate dehydrogenase [NAD(+)], cytoplasmic (GPD1, P21695); 1-Acyl-sn-glycerol-3-phosphate acyltransferase epsilon (AGPAT5, Q9NUQ2); Phosphatidate cytidylyltransferase 2 (CDS2, O95674); CDP-diacylglycerol--glycerol-3-phosphate 3-phosphatidyltransferase, mitochondrial (PGS1, Q32NB8); Phosphatidylglycerophosphatase and protein-tyrosine phosphatase 1 (PTPMT1, Q8WUK0); Cardiolipin synthase (CRLS1, Q9UJA2); Glycerol-3-phosphate acyltransferase

## Genes in the diagram
GPAM

## Metabolites
CDP-DG(22:5(7Z,10Z,13Z,16Z,19Z)/22:6(4Z,7Z,10Z,13Z,16Z,19Z)); CDP-DG(22:6(4Z,7Z,10Z,13Z,16Z,19Z)/18:0); Coenzyme A; Cytidine monophosphate; Cytidine triphosphate; Dihydroxyacetone phosphate; Docosahexaenoyl-CoA; Glycerol 3-phosphate; Hydrogen Ion; LysoPA(22:6(4Z,7Z,10Z,13Z,16Z,19Z)/0:0); NAD; NADH; PA(22:6(4Z,7Z,10Z,13Z,16Z,19Z)/18:0); PG(16:0/16:0); PGP(22:6(4Z,7Z,10Z,13Z,16Z,19Z)/18:0); Phosphate; Pyrophosphate; Stearoyl-CoA; Water

## References
PMID 16678169, PMID 21173190, PMID 22409430, PMID 18238778, PMID 16460752, PMID 24549054, PMID 7772607, PMID 14702039, PMID 17974005